Lactobacillus reuteri DSM 20016 (Tjmoutinho/Lactobacillus): alpha-Linolenic acid metabolism
Organism: Limosilactobacillus reuteri subsp. reuteri JCM 1112 = DSM 20016
3 reactions and 1 gene.
The model file names no subsystems; reactions are grouped by the subsystem or pathway that their identifiers have in BiGG, VMH, KEGG or MetaCyc, so a group may be only a fragment of its pathway.

1. rxn07680, EC 1.1.1.211, 1.1.1.35
   NAD + 3-Hydroxy-OPC8-CoA <=> NADH + H+ + 3-Oxo-OPC8-CoA  (cytosol)
   Genes: 557436_._4_._peg_._108

2. rxn07688, EC 1.1.1.211, 1.1.1.35
   NAD + 3-Hydroxy-OPC4-CoA <=> NADH + H+ + 3-Oxo-OPC4-CoA  (cytosol)
   Genes: 557436_._4_._peg_._108

3. rxn07684, EC 1.1.1.211, 1.1.1.35
   NAD + 3-Hydroxy-OPC6-CoA <=> NADH + H+ + 3-Oxo-OPC6-CoA  (cytosol)
   Genes: 557436_._4_._peg_._108